Organism: Escherichia coli K-12 MG1655
Source: ECMDB

Reactions of these enzymes among the pathway's metabolites
1. Dihydroxyacetone phosphate + Hydrogen Ion + NADPH => NADP + Glycerol 3-phosphate; enzyme: Glycerol-3-phosphate dehydrogenase [NAD(P)+] (gpsA)
2. DG(19:1(9Z)/18:1(9Z)/0:0) + Hydrogen Ion + Cytidine triphosphate => Pyrophosphate + CDP-DG(19:1(9Z)/18:1(9Z)); enzyme: Phosphatidate cytidylyltransferase (cdsA)
3. CDP-DG(19:1(9Z)/18:1(9Z)) + Glycerol 3-phosphate => Hydrogen Ion + Cytidine monophosphate + PGP(18:1(9Z)/18:1(9Z)); enzyme: CDP-diacylglycerol--glycerol-3-phosphate 3-phosphatidyltransferase (pgsA)
4. PGP(18:1(9Z)/18:1(9Z)) + Water => Phosphate + PG(18:1(9Z)/18:1(9Z)); enzyme: Phosphatidylglycerophosphatase A (pgpA), Phosphatidylglycerophosphatase B (pgpB)
5. 2 PG(18:1(9Z)/18:1(9Z)) => Glycerol + CL(18:1(9Z)/18:1(9Z)/18:1(9Z)/18:1(9Z)); enzyme: Cardiolipin synthase (cls), Putative cardiolipin synthase ybhO (ybhO)

Proteins
1-acyl-sn-glycerol-3-phosphate acyltransferase (plsC, b3018, P26647); Acyl carrier protein (acpP, b1094, P0A6A8); CDP-diacylglycerol--glycerol-3-phosphate 3-phosphatidyltransferase (pgsA, b1912, P0ABF8); CDP-diacylglycerol--serine O-phosphatidyltransferase (pssA, b2585, P23830); Cardiolipin synthase (cls, b1249, P0A6H8); Cardiolipin synthase C (clsC, b1046, P75919); Glycerol-3-phosphate acyltransferase (plsB, b4041, P0A7A7); Glycerol-3-phosphate dehydrogenase [NAD(P)+] (gpsA, b3608, P0A6S7); Phosphatidate cytidylyltransferase (cdsA, b0175, P0ABG1); Phosphatidylglycerophosphatase A (pgpA, b0418, P18200); Phosphatidylglycerophosphatase B (pgpB, b1278, P0A924); Phosphatidylserine decarboxylase proenzyme (psd, b4160, P0A8K1); Putative cardiolipin synthase ybhO (ybhO, b0789, P0AA84)

Metabolites
CDP-DG(19:1(9Z)/18:1(9Z)); CL(15:0cyclo/19:0cycv8c/18:1(9Z)/18:1(9Z)); CL(18:1(9Z)/18:1(9Z)/18:1(9Z)/18:1(9Z)); Carbon dioxide; Coenzyme A; Cytidine monophosphate; Cytidine triphosphate; DG(19:1(9Z)/18:1(9Z)/0:0); Dihydroxyacetone phosphate; Ethanolamine; Glycerol; Glycerol 3-phosphate; Hydrogen ion; L-Serine; LPA(18:1(9Z)/0:0); NADP; NADPH; Octadecenoyl-CoA (N-C18:1CoA); PE(15:0/19:iso); PG(18:1(9Z)/18:1(9Z)); PGP(18:1(9Z)/18:1(9Z)); PS(15:0/19:iso); PS(19:iso/18:1(9Z)); Phosphate; Pyrophosphate; Stearoyl-CoA; Water

Pathway: phospholipid biosynthesis CL(15:0cyclo/19:0cycv8c/18:1(9Z)/18:1(9Z)) (PW001196)